One subsystem of target_model_Cluster25_nrps_ladderane_arylpolyene (kaist-sbml/gem), a genome-scale metabolic model of an organism or community that the file does not name: 97 reactions and 175 genes.

1. 5-dehydro-D-gluconate reductase, EC 1.1.1, 1.1.1.69
   5-Dehydro-D-gluconate + Nicotinamide adenine dinucleotide phosphate - reduced + H+ <=> D-Gluconate + Nicotinamide adenine dinucleotide phosphate  (cytoplasm)
   Genes: SAP1_RS18925 or SAP1_RS36100 or SAP1_RS37505 or SAP1_RS10165 or SAP1_RS13080 or SAP1_RS33310 or SAP1_RS34140 or SAP1_RS18390 or SAP1_RS37615

2. gluconokinase, EC 2.7.1.12
   D-Gluconate + ATP => 6-Phospho-D-gluconate + ADP + H+  (cytoplasm)
   Genes: SAP1_RS34150 or SAP1_RS10180

3. 6-phospho-beta-glucosidase, EC 3.2.1.86
   Salicin 6-phosphate + H2O => D-Glucose 6-phosphate + 2-(Hydroxymethyl)phenol  (cytoplasm)
   Genes: SAP1_RS09290 or SAP1_RS27835

4. phosphoglucomutase, EC 5.4.2.2, 5.4.2.5, 5.4.2.8
   D-Glucose 1-phosphate <=> D-Glucose 6-phosphate  (cytoplasm)
   Genes: SAP1_RS04495

5. alpha,alpha-trehalose-phosphate synthase (UDP-forming), EC 2.4.1.15
   D-Glucose 6-phosphate + UDPglucose => alpha,alpha'-Trehalose 6-phosphate + H+ + UDP  (cytoplasm)
   Genes: SAP1_RS20390

6. trehalose-phosphatase, EC 3.1.3.12
   alpha,alpha'-Trehalose 6-phosphate + H2O => Trehalose + Phosphate  (cytoplasm)
   Genes: SAP1_RS20395

7. maltose trehalose isomerase, EC 5.4.99.16
   Trehalose <=> Maltose  (cytoplasm)
   Genes: SAP1_RS38075 or SAP1_RS14635 or SAP1_RS07035 or SAP1_RS30890 or SAP1_RS32535 or SAP1_RS09140

8. Amylomaltase (maltotriose), EC 2.4.1.25
   Maltose + Maltotriose => Maltotetraose + D-Glucose  (cytoplasm)
   Genes: SAP1_RS27890

9. xylose isomerase, EC 5.3.1.5
   D-Glucose <=> D-Fructose  (cytoplasm)
   Genes: SAP1_RS36990

10. hexokinase (D-fructose:ATP), EC 2.7.1.1, 2.7.1.4
   ATP + D-Fructose => ADP + H+ + D-Fructose 6-phosphate  (cytoplasm)
   Genes: SAP1_RS32435 or SAP1_RS29515

11. mannose-6-phosphate isomerase, EC 5.3.1.8
   D-Mannose 6-phosphate <=> D-Fructose 6-phosphate  (cytoplasm)
   Genes: SAP1_RS26115

12. Amylomaltase (maltotetraose), EC 2.4.1.25
   Maltotetraose + Maltose => Maltopentaose + D-Glucose  (cytoplasm)
   Genes: SAP1_RS27890

13. Amylomaltase (maltopentaose), EC 2.4.1.25
   Maltopentaose + Maltose => D-Glucose + Maltohexaose  (cytoplasm)
   Genes: SAP1_RS27890

14. Amylomaltase (maltohexaose), EC 2.4.1.25
   Maltohexaose + Maltose => D-Glucose + Maltoheptaose  (cytoplasm)
   Genes: SAP1_RS27890

15. Maltodextrin glucosidase (maltoheptaose), EC 3.2.1.20
   Maltoheptaose + H2O => D-Glucose + Maltohexaose  (cytoplasm)
   Genes: SAP1_RS13445 or SAP1_RS35890 or SAP1_RS38075 or SAP1_RS14635 or SAP1_RS07035 or SAP1_RS30890 or SAP1_RS32535 or SAP1_RS09140

16. Maltodextrin glucosidase (maltohexaose), EC 3.2.1.20
   H2O + Maltohexaose => D-Glucose + Maltopentaose  (cytoplasm)
   Genes: SAP1_RS13445 or SAP1_RS35890 or SAP1_RS38075 or SAP1_RS14635 or SAP1_RS07035 or SAP1_RS30890 or SAP1_RS32535 or SAP1_RS09140

17. Maltodextrin glucosidase (maltopentaose), EC 3.2.1.20, 3.2.1.74
   Maltopentaose + H2O => Maltotetraose + D-Glucose  (cytoplasm)
   Genes: SAP1_RS13445 or SAP1_RS35890 or SAP1_RS38075 or SAP1_RS14635 or SAP1_RS07035 or SAP1_RS30890 or SAP1_RS32535 or SAP1_RS09140

18. Maltodextrin glucosidase (maltotetraose)
   Maltotetraose + H2O => Maltotriose + D-Glucose  (cytoplasm)
   Genes: SAP1_RS13445 or SAP1_RS35890 or SAP1_RS38075 or SAP1_RS14635 or SAP1_RS07035 or SAP1_RS30890 or SAP1_RS32535 or SAP1_RS09140

19. Maltodextrin glucosidase (maltotriose), EC 3.2.1.20
   Maltotriose + H2O => D-Glucose + Maltose  (cytoplasm)
   Genes: SAP1_RS13445 or SAP1_RS35890 or SAP1_RS38075 or SAP1_RS14635 or SAP1_RS07035 or SAP1_RS30890 or SAP1_RS32535 or SAP1_RS09140

20. alpha-glucosidase, EC 3.2.1.20
   Maltose + H2O => 2 D-Glucose  (cytoplasm)
   Genes: SAP1_RS13445 or SAP1_RS35890 or SAP1_RS38075 or SAP1_RS14635 or SAP1_RS07035 or SAP1_RS30890 or SAP1_RS32535 or SAP1_RS09140

21. Maltodextrin phosphorylase (maltopentaose), EC 2.4.1.1
   Phosphate + Maltopentaose <=> D-Glucose 1-phosphate + Maltotetraose  (cytoplasm)
   Genes: SAP1_RS14620

22. Maltodextrin phosphorylase (maltohexaose), EC 2.4.1.1
   Phosphate + Maltohexaose <=> D-Glucose 1-phosphate + Maltopentaose  (cytoplasm)
   Genes: SAP1_RS14620

23. Maltodextrin phosphorylase (maltoheptaose), EC 2.4.1.1
   Maltoheptaose + Phosphate <=> Maltohexaose + D-Glucose 1-phosphate  (cytoplasm)
   Genes: SAP1_RS14620

24. UDPglucose--hexose-1-phosphate uridylyltransferase, EC 2.7.7.12
   UDPglucose + alpha-D-Galactose 1-phosphate <=> UDPgalactose + D-Glucose 1-phosphate  (cytoplasm)
   Genes: SAP1_RS18540

25. UDPglucose 4-epimerase, EC 5.1.3.2
   UDPglucose <=> UDPgalactose  (cytoplasm)
   Genes: SAP1_RS18535 or SAP1_RS08830 or SAP1_RS11775 or SAP1_RS26305 or SAP1_RS24520

26. alpha-amylase
   1,4-alpha-D-glucan => Maltohexaose  (extracellular)
   Genes: SAP1_RS30900

27. Maltodextrin glucosidase (maltohexaose)
   H2O + Maltohexaose => D-Glucose + Maltopentaose  (extracellular)
   Genes: SCO7019 or SAP1_RS30895

28. Maltodextrin glucosidase (maltopentaose)
   Maltopentaose + H2O => Maltotetraose + D-Glucose  (extracellular)
   Genes: SCO7019 or SAP1_RS30895

29. Maltodextrin glucosidase (maltotetraose)
   Maltotetraose + H2O => D-Glucose + Maltotriose  (extracellular)
   Genes: SCO7019 or SAP1_RS30895

30. Maltodextrin glucosidase (maltotriose), EC 3.2.1.20
   H2O + Maltotriose => D-Glucose + Maltose  (extracellular)
   Genes: SCO7019 or SAP1_RS30895

31. N-acetylmuramate 6-phosphate hydrolase, EC 4.2.1.126
   N-acetylmuramate 6-phosphate + H2O => D-Lactate + N-Acetyl-D-glucosamine 6-phosphate  (cytoplasm)
   Genes: SAP1_RS20330

32. N-acetylglucosamine-6-phosphate deacetylase, EC 3.5.1.25
   N-Acetyl-D-glucosamine 6-phosphate + H2O => Acetate + D-Glucosamine 6-phosphate  (cytoplasm)
   Genes: SAP1_RS20415

33. glucosamine-6-phosphate deaminase, EC 3.5.99.6
   D-Glucosamine 6-phosphate + H2O => Ammonium + D-Fructose 6-phosphate  (cytoplasm)
   Genes: SAP1_RS15725

34. alcohol dehydrogenase (glycerol), EC 1.1.1.21, 1.1.1.72
   D-Glyceraldehyde + H+ + Nicotinamide adenine dinucleotide - reduced <=> Nicotinamide adenine dinucleotide + Glycerol  (cytoplasm)
   Genes: SAP1_RS17220 or SAP1_RS35810 or SAP1_RS06225 or SAP1_RS27600 or SAP1_RS30345 or SAP1_RS07460 or SAP1_RS07285 or SAP1_RS15540

35. alcohol dehydrogenase (glycerol, NADP), EC 1.1.1.2, 1.1.1.21, 1.1.1.372
   Nicotinamide adenine dinucleotide phosphate - reduced + H+ + D-Glyceraldehyde <=> Glycerol + Nicotinamide adenine dinucleotide phosphate  (cytoplasm)
   Genes: SAP1_RS17220 or SAP1_RS07285

36. Glycerol dehydrogenase, EC 1.1.1.6
   Nicotinamide adenine dinucleotide + Glycerol => Nicotinamide adenine dinucleotide - reduced + H+ + Dihydroxyacetone  (cytoplasm)
   Genes: SAP1_RS08815

37. dihydroxyacetone kinase, EC 2.7.1.29
   Dihydroxyacetone + ATP => ADP + H+ + Dihydroxyacetone phosphate  (cytoplasm)
   Genes: SAP1_RS06925

38. glycerol-3-phosphate dehydrogenase (NADP), EC 1.1.1.94
   Glycerol 3-phosphate + Nicotinamide adenine dinucleotide phosphate <=> Nicotinamide adenine dinucleotide phosphate - reduced + H+ + Dihydroxyacetone phosphate  (cytoplasm)
   Genes: SAP1_RS13990

39. Tagatose-bisphosphate aldolase, EC 4.1.2.40
   D-Tagatose 1,6-biphosphate <=> Dihydroxyacetone phosphate + Glyceraldehyde 3-phosphate  (cytoplasm)
   Genes: SCO5848 and SAP1_RS07720

40. glycerol kinase, EC 2.7.1.30
   Glycerol + ATP => ADP + H+ + Glycerol 3-phosphate  (cytoplasm)
   Genes: SAP1_RS35860 or SAP1_RS37095 or SAP1_RS34330 or SAP1_RS35860 or SAP1_RS37095 or SAP1_RS34330

41. aldehyde dehydrogenase (formaldehyde, NAD), EC 1.2.1.46
   Nicotinamide adenine dinucleotide + Formaldehyde + H2O => Nicotinamide adenine dinucleotide - reduced + 2 H+ + Formate  (cytoplasm)
   Genes: SAP1_RS19205 or SAP1_RS06865 or SAP1_RS37240 or SAP1_RS05330 or SAP1_RS33240

42. formate dehydrogenase, EC 1.2.1.2
   Nicotinamide adenine dinucleotide + Formate => CO2 + Nicotinamide adenine dinucleotide - reduced  (cytoplasm)
   Genes: SAP1_RS09705 or SAP1_RS12220 or SAP1_RS32135

43. Formyl-CoA Transferase, EC 2.8.3.16
   Formyl-CoA + Oxalate <=> Formate + Oxalyl-CoA  (cytoplasm)
   Genes: SAP1_RS09635 or SAP1_RS31915

44. Oxalyl-CoA decarboxylase, EC 4.1.1.8
   Oxalyl-CoA + H+ => Formyl-CoA + CO2  (cytoplasm)
   Genes: SAP1_RS09630 or SAP1_RS05295 or SAP1_RS10960 or SAP1_RS10705 or SAP1_RS14280

45. aldehyde dehydrogenase (phenylacetaldehyde, NAD)
   Nicotinamide adenine dinucleotide + Phenylacetaldehyde + H2O => Nicotinamide adenine dinucleotide - reduced + 2 H+ + Phenylacetic acid  (cytoplasm)
   Genes: SAP1_RS17825 or SAP1_RS33980 or SAP1_RS06455 or SAP1_RS13545 or SAP1_RS13635 or SAP1_RS27635 or SAP1_RS35785 or SAP1_RS30250 or SAP1_RS04430 or SAP1_RS24095 or SAP1_RS17380 or SAP1_RS08625 or SAP1_RS19705 or SAP1_RS36740 or SAP1_RS13490 or SAP1_RS34645 or SAP1_RS36865 or SAP1_RS25945 or SAP1_RS36965

46. phenylacetate-CoA ligase, EC 6.2.1.30
   Coenzyme A + ATP + Phenylacetic acid => Diphosphate + AMP + Phenylacetyl-CoA  (cytoplasm)
   Genes: SAP1_RS06790

47. ring 1,2-phenylacetyl-CoA epoxidase (NADPH)
   O2 + H+ + Phenylacetyl-CoA + Nicotinamide adenine dinucleotide phosphate - reduced => H2O + Nicotinamide adenine dinucleotide phosphate + Ring 1,2-epoxyphenylacetyl-CoA  (cytoplasm)
   Genes: SAP1_RS22590 and SAP1_RS22585 and SAP1_RS22580 and SAP1_RS22575 and SAP1_RS22570

48. ring 1,2-epoxyphenylacetyl-CoA isomerase (oxepin-CoA forming)
   Ring 1,2-epoxyphenylacetyl-CoA <=> 2-oxepin-2(3H)-ylideneacetyl-CoA  (cytoplasm)
   Genes: SAP1_RS16230

49. allantoate amidohydrolase, EC 3.5.3.9
   2 H+ + 2 H2O + Allantoate => (-)-Ureidoglycolate + CO2 + 2 Ammonium  (cytoplasm)
   Genes: SAP1_RS18125

50. b-glucosidase (cellobiose)
   Cellobiose + H2O => 2 D-Glucose  (cytoplasm)
   Genes: SAP1_RS14160 or SAP1_RS25780 or SAP1_RS28965 or SAP1_RS27175 or SAP1_RS09530 or SAP1_RS28965 or SAP1_RS27175 or SAP1_RS09530 or SCO6597 or SAP1_RS28965 or SAP1_RS27175 or SAP1_RS09530 or SAP1_RS28965 or SAP1_RS27175 or SAP1_RS09530

51. diacetylchitobiose hydrolase
   N,N'-diacetylchitobiose + H2O => 2 N-Acetyl-D-glucosamine  (cytoplasm)
   Genes: SAP1_RS15730 or SAP1_RS27435 or SAP1_RS27255 or SAP1_RS26550

52. 2-dehydro-3-deoxygluconokinase, EC 2.7.1.178, 2.7.1.45
   2-Dehydro-3-deoxy-D-gluconate + ATP => 2-Dehydro-3-deoxy-D-gluconate 6-phosphate + H+ + ADP  (cytoplasm)
   Genes: SAP1_RS17040 or SAP1_RS17040

53. Deoxyribokinase, EC 2.7.1.15
   Deoxyribose + ATP => H+ + 2-Deoxy-D-ribose 5-phosphate + ADP  (cytoplasm)
   Genes: SAP1_RS27510

54. deoxyribose-phosphate aldolase, EC 4.1.2.4
   2-Deoxy-D-ribose 5-phosphate => Acetaldehyde + Glyceraldehyde 3-phosphate  (cytoplasm)
   Genes: SAP1_RS17375

55. aldehyde dehydrogenase (acetaldehyde, NAD), EC 1.2.1.3, 1.2.1.5
   Nicotinamide adenine dinucleotide + Acetaldehyde + H2O => Nicotinamide adenine dinucleotide - reduced + 2 H+ + Acetate  (cytoplasm)
   Genes: SAP1_RS17825 or SAP1_RS33980 or SAP1_RS06455 or SAP1_RS13545 or SAP1_RS13635 or SAP1_RS27635 or SAP1_RS35785 or SAP1_RS30250 or SAP1_RS04430 or SAP1_RS24095 or SAP1_RS17380 or SAP1_RS08625 or SAP1_RS19705 or SAP1_RS36740 or SAP1_RS13490 or SAP1_RS34645 or SAP1_RS36865 or SAP1_RS25945 or SAP1_RS36965 or SAP1_RS17825 or SAP1_RS33980 or SAP1_RS13545 or SAP1_RS13635 or SAP1_RS27635 or SAP1_RS35785 or SAP1_RS30250 or SAP1_RS04430 or SAP1_RS24095 or SAP1_RS17380 or SAP1_RS08625 or SAP1_RS19705 or SAP1_RS36740 or SAP1_RS13490 or SAP1_RS34645 or SAP1_RS36865 or SAP1_RS25945 or SAP1_RS36965 or SAP1_RS17825 or SAP1_RS33980 or SAP1_RS13545 or SAP1_RS13635 or SAP1_RS27635 or SAP1_RS35785 or SAP1_RS30250 or SAP1_RS04430 or SAP1_RS24095 or SAP1_RS17380 or SAP1_RS08625 or SAP1_RS19705 or SAP1_RS36740 or SAP1_RS13490 or SAP1_RS34645 or SAP1_RS36865 or SAP1_RS25945 or SAP1_RS36965

56. phosphopentomutase 2 (deoxyribose), EC 5.4.2.7
   2-Deoxy-D-ribose 1-phosphate <=> 2-Deoxy-D-ribose 5-phosphate  (cytoplasm)
   Genes: SAP1_RS04495

57. D(-)-tartrate dehydratase, EC 4.2.1.81
   D-tartrate => Oxaloacetate + H2O  (cytoplasm)
   Genes: SAP1_RS16725

58. epimelibiose galactohydrolase, EC 3.2.1.22
   Epimelibiose + H2O => D-Mannose + D-Galactose  (cytoplasm)
   Genes: SCO0274 or SAP1_RS09290

59. galactokinase, EC 2.7.1.6
   D-Galactose + ATP <=> H+ + ADP + alpha-D-Galactose 1-phosphate  (cytoplasm)
   Genes: SAP1_RS18530

60. fructose-1-phosphate kinase, EC 2.7.1.56
   ATP + D-Fructose 1-phosphate => ADP + H+ + D-Fructose 1,6-bisphosphate  (cytoplasm)
   Genes: SAP1_RS20420 or SAP1_RS19110

61. galactonate dehydratase, EC 4.2.1.140, 4.2.1.6
   D-Galactonate => H2O + 2-Dehydro-3-deoxy-D-galactonate  (cytoplasm)
   Genes: SAP1_RS29845

62. 1-alpha-D-Galactosyl-myo-inositol galactohydrolase, EC 3.2.1.22
   1-alpha-D-Galactosyl-myo-inositol + H2O => D-Galactose + myo-Inositol  (cytoplasm)
   Genes: SCO0274 or SAP1_RS09290

63. a-galactosidase (melibiose), EC 3.2.1.22
   Melibiose + H2O => D-Glucose + D-Galactose  (cytoplasm)
   Genes: SCO0274 or SAP1_RS09290

64. galactosylglycerol galactohydrolase, EC 3.2.1.22
   Galactosylglycerol + H2O => D-Galactose + Glycerol  (cytoplasm)
   Genes: SCO0274 or SAP1_RS09290

65. glucarate dehydratase, EC 4.2.1.40
   D-Glucarate => 5-Dehydro-4-deoxy-D-glucarate + H2O  (cytoplasm)
   Genes: SAP1_RS28880

66. 5-dehydro-4-deoxyglucarate dehydratase
   5-Dehydro-4-deoxy-D-glucarate + H+ => H2O + 2,5-Dioxopentanoate + CO2  (cytoplasm)
   Genes: SAP1_RS32800 or SAP1_RS28875

67. D-Glyceraldehyde dehydrogenase, EC 1.2.1.3
   D-Glyceraldehyde + Nicotinamide adenine dinucleotide + H2O <=> Nicotinamide adenine dinucleotide - reduced + (R)-Glycerate + 2 H+  (cytoplasm)
   Genes: SAP1_RS17825 or SAP1_RS33980 or SAP1_RS06455 or SAP1_RS13545 or SAP1_RS13635 or SAP1_RS27635 or SAP1_RS35785 or SAP1_RS30250 or SAP1_RS04430 or SAP1_RS24095 or SAP1_RS17380 or SAP1_RS08625 or SAP1_RS19705 or SAP1_RS36740 or SAP1_RS13490 or SAP1_RS34645 or SAP1_RS36865 or SAP1_RS25945 or SAP1_RS36965 or SAP1_RS17825 or SAP1_RS33980 or SAP1_RS13545 or SAP1_RS13635 or SAP1_RS27635 or SAP1_RS35785 or SAP1_RS30250 or SAP1_RS04430 or SAP1_RS24095 or SAP1_RS17380 or SAP1_RS08625 or SAP1_RS19705 or SAP1_RS36740 or SAP1_RS13490 or SAP1_RS34645 or SAP1_RS36865 or SAP1_RS25945 or SAP1_RS36965 or SAP1_RS17825 or SAP1_RS33980 or SAP1_RS13545 or SAP1_RS13635 or SAP1_RS27635 or SAP1_RS35785 or SAP1_RS30250 or SAP1_RS04430 or SAP1_RS24095 or SAP1_RS17380 or SAP1_RS08625 or SAP1_RS19705 or SAP1_RS36740 or SAP1_RS13490 or SAP1_RS34645 or SAP1_RS36865 or SAP1_RS25945 or SAP1_RS36965

68. tartronate semialdehyde reductase, EC 1.1.1, 1.1.1.60
   2-Hydroxy-3-oxopropanoate + H+ + Nicotinamide adenine dinucleotide - reduced <=> Nicotinamide adenine dinucleotide + (R)-Glycerate  (cytoplasm)
   Genes: SAP1_RS10690

69. Glycolate oxidase, EC 1.1.3.15
   Glycolate + O2 => Glyoxylate + Hydrogen peroxide  (cytoplasm)
   Genes: SAP1_RS26650 or SAP1_RS07155 or SAP1_RS20090 or SAP1_RS07420

70. Glycolate oxidase
   Glycolate + Menaquinone 9 => Menaquinol 9 + Glyoxylate  (cytoplasm)
   Genes: SAP1_RS26650 or SAP1_RS07155 or SAP1_RS20090 or SAP1_RS07420

71. hydroxypyruvate isomerase, EC 5.3.1.22
   Hydroxypyruvate <=> 2-Hydroxy-3-oxopropanoate  (cytoplasm)
   Genes: SAP1_RS10685

72. L-idonate 5-dehydrogenase, EC 1.1.1.264, 1.1.1.366
   5-Dehydro-D-gluconate + H+ + Nicotinamide adenine dinucleotide - reduced <=> Nicotinamide adenine dinucleotide + L-Idonate  (cytoplasm)
   Genes: SAP1_RS34135

73. L-idonate 5-dehydrogenase (NADP), EC 1.1.1.264
   Nicotinamide adenine dinucleotide phosphate - reduced + 5-Dehydro-D-gluconate + H+ => L-Idonate + Nicotinamide adenine dinucleotide phosphate  (cytoplasm)
   Genes: SAP1_RS34135

74. b-galactosidase, EC 3.2.1.108, 3.2.1.23
   Lactose + H2O => D-Glucose + D-Galactose  (cytoplasm)
   Genes: SAP1_RS38510 or SAP1_RS07120 or SAP1_RS05655 or SAP1_RS07750 or SAP1_RS13460 or SAP1_RS38510 or SAP1_RS11050 or SAP1_RS09320

75. lactaldehyde dehydrogenase, EC 1.2.1.22
   L-Lactaldehyde + Nicotinamide adenine dinucleotide + H2O => L-Lactate + 2 H+ + Nicotinamide adenine dinucleotide - reduced  (cytoplasm)
   Genes: SAP1_RS17825 or SAP1_RS33980 or SAP1_RS06455 or SAP1_RS13545 or SAP1_RS13635 or SAP1_RS27635 or SAP1_RS35785 or SAP1_RS30250 or SAP1_RS04430 or SAP1_RS24095 or SAP1_RS17380 or SAP1_RS08625 or SAP1_RS19705 or SAP1_RS36740 or SAP1_RS13490 or SAP1_RS34645 or SAP1_RS36865 or SAP1_RS25945 or SAP1_RS36965

76. Lyxose isomerase, EC 5.3.1.-
   L-Lyxose => L-Xylulose  (cytoplasm)
   Genes: SAP1_RS38170

77. melibiitol galactohydrolase, EC 3.2.1.22
   Melibiitol + H2O => D-Galactose + D-Sorbitol  (cytoplasm)
   Genes: SCO0274 or SAP1_RS09290

78. D-sorbitol oxidase
   O2 + D-Sorbitol => D-Fructose + Hydrogen peroxide  (cytoplasm)
   Genes: SAP1_RS11025

79. Maltodextrin glucosidase (maltoheptaose)
   Maltoheptaose + H2O => Maltohexaose + D-Glucose  (extracellular)
   Genes: SCO7019 or SAP1_RS30895

80. 3-oxo-5,6-dehydrosuberyl-CoA thiolase, EC 2.3.1.223
   Coenzyme A + 3-oxo-5,6-dehydrosuberyl-CoA => 2,3-dehydroadipyl-CoA + Acetyl-CoA  (cytoplasm)
   Genes: (SAP1_RS16230 and SAP1_RS08925 and SAP1_RS09030 and SAP1_RS30200 and SAP1_RS18210 and SAP1_RS11745 and SAP1_RS36190 and SAP1_RS08535 and SAP1_RS14895 and SAP1_RS07410 and SAP1_RS31995) or SAP1_RS08925 or SAP1_RS09030 or SAP1_RS30200 or SAP1_RS18210 or SAP1_RS11745 or SAP1_RS36190 or SAP1_RS08535 or SAP1_RS14895 or SAP1_RS07410 or SAP1_RS31995 or SAP1_RS08925 or SAP1_RS30200 or SAP1_RS18210 or SAP1_RS11745 or SAP1_RS36190 or SAP1_RS08535 or SAP1_RS14895 or SAP1_RS07410 or SAP1_RS31995

81. 2,3-dehydroadipyl-CoA hydratase, EC 4.2.1.17
   2,3-dehydroadipyl-CoA + H2O <=> (3S)-3-Hydroxyadipyl-CoA  (cytoplasm)
   Genes: SAP1_RS08920 or SAP1_RS22615 or SAP1_RS34750 or SAP1_RS11750 or SAP1_RS10095 or SAP1_RS14965

82. 3-hydroxyadipyl-CoA dehydrogenase (NAD+), EC 1.1.1.157, 1.1.1.35
   Nicotinamide adenine dinucleotide + (3S)-3-Hydroxyadipyl-CoA <=> Nicotinamide adenine dinucleotide - reduced + 3-Oxoadipyl-CoA + H+  (cytoplasm)
   Genes: SAP1_RS08920 or SAP1_RS22615 or SAP1_RS34750 or SAP1_RS10790 or SAP1_RS15060 or SAP1_RS10095 or SAP1_RS14965 or SAP1_RS08920 or SAP1_RS22615 or SAP1_RS34750 or SAP1_RS10790 or SAP1_RS15060 or SAP1_RS10095 or SAP1_RS14965

83. 3-oxoadipyl-CoA thiolase, EC 2.3.1.16, 2.3.1.174
   Coenzyme A + 3-Oxoadipyl-CoA => Acetyl-CoA + Succinyl-CoA  (cytoplasm)
   Genes: SAP1_RS08925 or SAP1_RS09030 or SAP1_RS30200 or SAP1_RS18210 or SAP1_RS11745 or SAP1_RS36190 or SAP1_RS08535 or SAP1_RS14895 or SAP1_RS07410 or SAP1_RS31995 or SAP1_RS08925 or SAP1_RS30200 or SAP1_RS18210 or SAP1_RS11745 or SAP1_RS36190 or SAP1_RS08535 or SAP1_RS14895 or SAP1_RS07410 or SAP1_RS31995

84. Phosphofructokinase, EC 2.7.1.11, 2.7.1.144, 2.7.1.56
   D-Tagatose 6-phosphate + ATP => ADP + D-Tagatose 1,6-biphosphate + H+  (cytoplasm)
   Genes: SAP1_RS14730 or SAP1_RS36685 or SAP1_RS31405 or SAP1_RS14730 or SAP1_RS36685 or SAP1_RS31405

85. phosphomannomutase, EC 5.4.2.8
   D-Mannose 1-phosphate <=> D-Mannose 6-phosphate  (cytoplasm)
   Genes: SAP1_RS26105 or SAP1_RS26050 or SAP1_RS35945 or SAP1_RS05585

86. phosphopentomutase, EC 5.4.2, 5.4.2.2, 5.4.2.7
   alpha-D-Ribose 1-phosphate <=> alpha-D-Ribose 5-phosphate  (cytoplasm)
   Genes: SAP1_RS04495

87. raffinose galactohydrolase, EC 3.2.1, 3.2.1.22
   Raffinose + H2O => Sucrose + D-Galactose  (cytoplasm)
   Genes: SCO0274 or SAP1_RS09290

88. sucrose hydrolyzing enzyme, EC 2.4.1.10, 2.4.1.4, 2.4.1.9
   Sucrose + H2O => D-Glucose + D-Fructose  (cytoplasm)
   Genes: SAP1_RS13445 or SAP1_RS35890 or SAP1_RS38075 or SAP1_RS14635 or SAP1_RS07035 or SAP1_RS30890 or SAP1_RS32535 or SAP1_RS09140

89. ribokinase, EC 2.7.1.15
   D-Ribose + ATP => ADP + H+ + alpha-D-Ribose 5-phosphate  (cytoplasm)
   Genes: SAP1_RS27510

90. rhamnulokinase, EC 2.7.1.5
   L-Rhamnulose + ATP => L-Rhamnulose 1-phosphate + H+ + ADP  (cytoplasm)
   Genes: SAP1_RS38160

91. Taurine dioxygenase, EC 1.14.11.17
   2-Oxoglutarate + O2 + Taurine => Sulfite + Aminoacetaldehyde + H+ + CO2 + Succinate  (cytoplasm)
   Genes: SAP1_RS06080 or SAP1_RS28015

92. xylose isomerase, EC 5.3.1.5
   D-Xylose <=> D-Xylulose  (cytoplasm)
   Genes: SAP1_RS36990

93. xylulokinase, EC 2.7.1.17
   D-Xylulose + ATP => H+ + ADP + D-Xylulose 5-phosphate  (cytoplasm)
   Genes: SAP1_RS36985

94. xylitol oxidase
   Xylitol + O2 => D-Xylulose + Hydrogen peroxide  (cytoplasm)
   Genes: SAP1_RS11025

95. acetyl-CoA synthase (propionate), EC 6.2.1.17
   ATP + Coenzyme A + Propionate (n-C3:0) => Diphosphate + AMP + Propanoyl-CoA  (cytoplasm)
   Genes: SAP1_RS20040 or SAP1_RS23835 or SAP1_RS03320 or SAP1_RS11965 or SAP1_RS35895 or SAP1_RS12105

96. Phosphate acetyltransferase, EC 2.3.1.222, 2.3.1.8
   Propanoyl-CoA + Phosphate => Coenzyme A + Propanoyl phosphate  (cytoplasm)
   Genes: SAP1_RS14735

97. Propionate kinase, EC 2.7.2.15
   Propanoyl phosphate + ADP <=> ATP + Propionate (n-C3:0)  (cytoplasm)
   Genes: SAP1_RS14740

Genes: SAP1_RS08925, SAP1_RS09030, SAP1_RS30200, SAP1_RS18210, SAP1_RS11745, SAP1_RS36190, SAP1_RS08535, SAP1_RS14895, SAP1_RS07410, SAP1_RS31995, SAP1_RS18925, SAP1_RS36100, SAP1_RS37505, SAP1_RS10165, SAP1_RS13080, SAP1_RS33310, SAP1_RS34140, SAP1_RS18390, SAP1_RS37615, SAP1_RS09290, SAP1_RS27835, SAP1_RS30900, SAP1_RS20330, SAP1_RS20040, SAP1_RS23835, SAP1_RS03320, SAP1_RS11965, SAP1_RS35895, SAP1_RS12105, SAP1_RS20415, SAP1_RS17220, SAP1_RS35810, SAP1_RS06225, SAP1_RS27600, SAP1_RS30345, SAP1_RS07460, SAP1_RS07285, SAP1_RS15540, SAP1_RS19205, SAP1_RS06865, SAP1_RS37240, SAP1_RS05330, SAP1_RS33240, SAP1_RS17825, SAP1_RS33980, SAP1_RS06455, SAP1_RS13545, SAP1_RS13635, SAP1_RS27635, SAP1_RS35785, SAP1_RS30250, SAP1_RS04430, SAP1_RS24095, SAP1_RS17380, SAP1_RS08625, SAP1_RS19705, SAP1_RS36740, SAP1_RS13490, SAP1_RS34645, SAP1_RS36865, SAP1_RS25945, SAP1_RS36965, SAP1_RS18125, SAP1_RS27890, SAP1_RS14160, SAP1_RS25780, SAP1_RS28965, SAP1_RS27175, SAP1_RS09530, SCO6597, SAP1_RS15730, SAP1_RS27435, SAP1_RS27255, SAP1_RS26550, SAP1_RS17040, SAP1_RS08920, SAP1_RS22615, SAP1_RS34750, SAP1_RS11750, SAP1_RS10095, SAP1_RS14965, SAP1_RS06925, SAP1_RS32800, SAP1_RS28875, SAP1_RS27510, SAP1_RS17375, SAP1_RS16725, SCO0274, SAP1_RS09705, SAP1_RS12220, SAP1_RS32135, SAP1_RS09635, SAP1_RS31915, SAP1_RS20420, SAP1_RS19110, SAP1_RS13990, SAP1_RS15725, SAP1_RS29845, SAP1_RS18530, SAP1_RS28880, SAP1_RS08815, SAP1_RS26650, SAP1_RS07155, SAP1_RS20090, SAP1_RS07420, SAP1_RS35860, SAP1_RS37095, SAP1_RS34330, SAP1_RS34150, SAP1_RS10180, SAP1_RS10790, SAP1_RS15060, SAP1_RS32435, SAP1_RS29515, SAP1_RS10685, SAP1_RS34135, SAP1_RS38510, SAP1_RS07120, SAP1_RS05655, SAP1_RS07750, SAP1_RS13460, SAP1_RS11050, SAP1_RS09320, SAP1_RS38170, SAP1_RS13445, SAP1_RS35890, SAP1_RS38075, SAP1_RS14635, SAP1_RS07035, SAP1_RS30890, SAP1_RS32535, SAP1_RS09140, SAP1_RS26115, SCO7019, SAP1_RS30895, SAP1_RS14620, SAP1_RS09630, SAP1_RS05295, SAP1_RS10960, SAP1_RS10705, SAP1_RS14280, SAP1_RS16230, SAP1_RS22590, SAP1_RS22585, SAP1_RS22580, SAP1_RS22575, SAP1_RS22570, SAP1_RS06790, SAP1_RS14730, SAP1_RS36685, SAP1_RS31405, SAP1_RS04495, SAP1_RS26105, SAP1_RS26050, SAP1_RS35945, SAP1_RS05585, SAP1_RS14740, SAP1_RS14735, SAP1_RS38160, SAP1_RS11025, SAP1_RS06080, SAP1_RS28015, SCO5848, SAP1_RS07720, SAP1_RS20395, SAP1_RS20390, SAP1_RS10690, SAP1_RS18535, SAP1_RS08830, SAP1_RS11775, SAP1_RS26305, SAP1_RS24520, SAP1_RS18540, SAP1_RS36990, SAP1_RS36985

Subsystem: Alternate Carbon Metabolism